# Microbial metabolism in diverse environments - Allobosea sp. 685
KEGG pathway bose01120
Organism: Allobosea sp. 685 (Prokaryotes > Bacteria > Alphaproteobacteria > Allobosea)
Projected from a reference pathway through KEGG orthologs, so not all of it need apply to this organism.
Only part of this genome's gene assignments is listed here.
Class: Pathway map

## Pentose phosphate pathway, oxidative phase, glucose-6P => ribulose-5P (module M00006, complete in this genome)
1) beta-D-Glucose 6-phosphate <=> D-Glucono-1,5-lactone 6-phosphate. beta-D-Glucose 6-phosphate + NADP+ <=> D-Glucono-1,5-lactone 6-phosphate + NADPH + H+ (R02736, EC 1.1.1.363, 1.1.1.49). Catalysed by glucose-6-phosphate 1-dehydrogenase: zwf (RMR04_23995). Alternatively: beta-D-Glucose 6-phosphate + NAD+ <=> D-Glucono-1,5-lactone 6-phosphate + NADH + H+ (R10907, EC 1.1.1.363). Catalysed by glucose-6-phosphate 1-dehydrogenase: zwf.
2) D-Glucono-1,5-lactone 6-phosphate <=> 6-Phospho-D-gluconate. D-Glucono-1,5-lactone 6-phosphate + H2O <=> 6-Phospho-D-gluconate (R02035, EC 3.1.1.31). Catalysed by 6-phosphogluconolactonase: RMR04_30515.
3) 6-Phospho-D-gluconate <=> D-Ribulose 5-phosphate. 6-Phospho-D-gluconate + NADP+ <=> D-Ribulose 5-phosphate + CO2 + NADPH + H+ (R01528, EC 1.1.1.44). Catalysed by 6-phosphogluconate dehydrogenase: gnd (RMR04_13345). Alternatively: 6-Phospho-D-gluconate + NAD+ <=> D-Ribulose 5-phosphate + CO2 + NADH + H+ (R10221, EC 1.1.1.343). Catalysed by 6-phosphogluconate dehydrogenase: gnd.

## Pentose phosphate pathway, non-oxidative phase, fructose-6P => ribose-5P (module M00007, complete in this genome)
1) D-Fructose 6-phosphate + D-Glyceraldehyde 3-phosphate <=> D-Erythrose 4-phosphate + D-Xylulose 5-phosphate (R01067, EC 2.2.1.1). Catalysed by transketolase: RMR04_04625, tkt (RMR04_06175), RMR04_10945.
2) D-Erythrose 4-phosphate + D-Fructose 6-phosphate <=> Sedoheptulose 7-phosphate + D-Glyceraldehyde 3-phosphate. Sedoheptulose 7-phosphate + D-Glyceraldehyde 3-phosphate <=> D-Erythrose 4-phosphate + D-Fructose 6-phosphate (R08575, EC 2.2.1.2). Catalysed by transaldolase: tal (RMR04_24375).
3) Sedoheptulose 7-phosphate + D-Glyceraldehyde 3-phosphate <=> D-Ribose 5-phosphate + D-Xylulose 5-phosphate (R01641, EC 2.2.1.1). Catalysed by transketolase: RMR04_04625, tkt, RMR04_10945.
4) D-Xylulose 5-phosphate <=> D-Ribulose 5-phosphate. D-Ribulose 5-phosphate <=> D-Xylulose 5-phosphate (R01529, EC 5.1.3.1). Catalysed by ribulose-phosphate 3-epimerase: rpe (RMR04_10005).
5) D-Ribulose 5-phosphate <=> D-Ribose 5-phosphate. D-Ribose 5-phosphate <=> D-Ribulose 5-phosphate (R01056, EC 5.3.1.6). Catalysed by ribose 5-phosphate isomerase A: rpiA (RMR04_18735).

## Assimilatory sulfate reduction, sulfate => H2S (module M00176, complete in this genome)
1) Sulfate <=> Adenylyl sulfate. ATP + Sulfate <=> Diphosphate + Adenylyl sulfate (R00529, EC 2.7.7.4). Catalysed by bifunctional enzyme CysN/CysC: cysN (RMR04_16060); sulfate adenylyltransferase subunit 2: cysD (RMR04_16065).
2) Adenylyl sulfate <=> 3'-Phosphoadenylyl sulfate. ATP + Adenylyl sulfate <=> ADP + 3'-Phosphoadenylyl sulfate (R00509, EC 2.7.1.25). Catalysed by bifunctional enzyme CysN/CysC: cysN.
3) 3'-Phosphoadenylyl sulfate <=> Sulfite. Reaction R02021.
4) Sulfite <=> Hydrogen sulfide. Hydrogen sulfide + 3 NADP+ + 3 H2O <=> Sulfite + 3 NADPH + 3 H+ (R00858, EC 1.8.1.2). Catalysed by sulfite reductase (NADPH) flavoprotein alpha-component: RMR04_21055.

## CAM (Crassulacean acid metabolism), light (module M00169, complete in this genome)
1) (S)-Malate <=> Pyruvate + CO2. (S)-Malate + NADP+ <=> Pyruvate + CO2 + NADPH + H+ (R00216, EC 1.1.1.40). Catalysed by malate dehydrogenase (oxaloacetate-decarboxylating)(NADP+): RMR04_21515.
2) Pyruvate <=> Phosphoenolpyruvate. ATP + Pyruvate + Orthophosphate <=> AMP + Phosphoenolpyruvate + Diphosphate (R00206, EC 2.7.9.1). Catalysed by pyruvate, orthophosphate dikinase: ppdK (RMR04_22675).

## Reductive pentose phosphate cycle (Calvin cycle) (module M00165, partly present)
1) CO2 + D-Ribulose 1,5-bisphosphate <=> 3-Phospho-D-glycerate. Reaction R00024.
2) 3-Phospho-D-glycerate <=> 3-Phospho-D-glyceroyl phosphate. Reaction R01512.
3) 3-Phospho-D-glyceroyl phosphate <=> D-Glyceraldehyde 3-phosphate. D-Glyceraldehyde 3-phosphate + Orthophosphate + NAD+ <=> 3-Phospho-D-glyceroyl phosphate + NADH + H+ (R01061, EC 1.2.1.12). Catalysed by glyceraldehyde 3-phosphate dehydrogenase (phosphorylating): gap (RMR04_06170).
4) D-Glyceraldehyde 3-phosphate <=> Glycerone phosphate (R01015, EC 5.3.1.1). Catalysed by triosephosphate isomerase (TIM): tpiA (RMR04_13915).
5) D-Glyceraldehyde 3-phosphate + Glycerone phosphate <=> D-Fructose 1,6-bisphosphate. D-Fructose 1,6-bisphosphate <=> Glycerone phosphate + D-Glyceraldehyde 3-phosphate (R01068, EC 4.1.2.13). Catalysed by fructose-bisphosphate aldolase, class I: RMR04_15065; fructose-bisphosphate aldolase, class II: RMR04_04410.
6) D-Fructose 1,6-bisphosphate <=> D-Fructose 6-phosphate. D-Fructose 1,6-bisphosphate + H2O <=> D-Fructose 6-phosphate + Orthophosphate (R00762, EC 3.1.3.11). Catalysed by fructose-1,6-bisphosphatase II / sedoheptulose-1,7-bisphosphatase: glpX (RMR04_16950).
7) D-Fructose 6-phosphate + D-Glyceraldehyde 3-phosphate <=> D-Erythrose 4-phosphate + D-Xylulose 5-phosphate. Reaction R01067 (RMR04_04625, tkt, RMR04_10945), as in step 1 of module M00007.
8) D-Erythrose 4-phosphate + Glycerone phosphate <=> Sedoheptulose 1,7-bisphosphate. Sedoheptulose 1,7-bisphosphate <=> Glycerone phosphate + D-Erythrose 4-phosphate (R01829, EC 4.1.2.13). Catalysed by fructose-bisphosphate aldolase, class I: RMR04_15065; fructose-bisphosphate aldolase, class II: RMR04_04410.
9) From the product of step 7: D-Erythrose 4-phosphate + D-Fructose 6-phosphate <=> Sedoheptulose 7-phosphate + D-Glyceraldehyde 3-phosphate. Reaction R08575 (tal), as in step 2 of module M00007.
10) From the product of step 8: Sedoheptulose 1,7-bisphosphate <=> Sedoheptulose 7-phosphate. Sedoheptulose 1,7-bisphosphate + H2O <=> Sedoheptulose 7-phosphate + Orthophosphate (R01845, EC 3.1.3.11, 3.1.3.37). Catalysed by fructose-1,6-bisphosphatase II / sedoheptulose-1,7-bisphosphatase: glpX.
11) Sedoheptulose 7-phosphate + D-Glyceraldehyde 3-phosphate <=> D-Ribose 5-phosphate + D-Xylulose 5-phosphate. Reaction R01641 (RMR04_04625, tkt, RMR04_10945), as in step 3 of module M00007.
12) D-Ribose 5-phosphate <=> D-Ribulose 5-phosphate. Reaction R01056 (rpiA), as in step 5 of module M00007.
13) From the product of step 11: D-Xylulose 5-phosphate <=> D-Ribulose 5-phosphate. Reaction R01529 (rpe), as in step 4 of module M00007.
14) D-Ribulose 5-phosphate <=> D-Ribulose 1,5-bisphosphate. Reaction R01523.

## Formaldehyde assimilation, serine pathway (module M00346, partly present)
1) Glycine <=> L-Serine. 5,10-Methylenetetrahydrofolate + Glycine + H2O <=> Tetrahydrofolate + L-Serine (R00945, EC 2.1.2.1). Catalysed by glycine hydroxymethyltransferase: glyA (RMR04_17285).
2) L-Serine <=> Hydroxypyruvate. L-Serine + Glyoxylate <=> Hydroxypyruvate + Glycine (R00588, EC 2.6.1.45). Catalysed by alanine-glyoxylate transaminase / serine-glyoxylate transaminase / serine-pyruvate transaminase: RMR04_11830, RMR04_17950.
3) Hydroxypyruvate <=> D-Glycerate. Reaction R01388.
4) D-Glycerate <=> 2-Phospho-D-glycerate. Reaction R08572.
5) 2-Phospho-D-glycerate <=> Phosphoenolpyruvate. 2-Phospho-D-glycerate <=> Phosphoenolpyruvate + H2O (R00658, EC 4.2.1.11). Catalysed by enolase 1/2/3: eno (RMR04_13130).
6) Phosphoenolpyruvate <=> Oxaloacetate. Reaction R00345.
7) Oxaloacetate <=> (S)-Malate. (S)-Malate + NAD+ <=> Oxaloacetate + NADH + H+ (R00342, EC 1.1.1.37). Catalysed by malate dehydrogenase: mdh (RMR04_01250).
8) (S)-Malate <=> L-Malyl-CoA. Reaction R01256.
9) L-Malyl-CoA <=> Glyoxylate. L-Malyl-CoA <=> Acetyl-CoA + Glyoxylate (R00473, EC 4.1.3.24). Catalysed by malyl-CoA/(S)-citramalyl-CoA lyase: RMR04_14015.
10) Glyoxylate <=> Glycine. Reaction R00588 (RMR04_11830, RMR04_17950), as in step 2 of module M00346.

## Galacturonate degradation, bacteria, galacturonate => pyruvate + glyceraldehyde-3P (module M00631, partly present)
1) D-Galacturonate <=> D-Tagaturonate (R01983, EC 5.3.1.12). Catalysed by glucuronate isomerase: uxaC (RMR04_05210).
2) D-Tagaturonate <=> D-Altronate. Reaction R02555.
3) D-Altronate <=> 2-Dehydro-3-deoxy-D-gluconate. Reaction R01540.
4) 2-Dehydro-3-deoxy-D-gluconate <=> 2-Dehydro-3-deoxy-6-phospho-D-gluconate. ATP + 2-Dehydro-3-deoxy-D-gluconate <=> ADP + 2-Dehydro-3-deoxy-6-phospho-D-gluconate (R01541, EC 2.7.1.45). Catalysed by 2-dehydro-3-deoxygluconokinase: RMR04_07075.
5) 2-Dehydro-3-deoxy-6-phospho-D-gluconate <=> Pyruvate + D-Glyceraldehyde 3-phosphate. 2-Dehydro-3-deoxy-6-phospho-D-gluconate <=> D-Glyceraldehyde 3-phosphate + Pyruvate (R05605, EC 4.1.2.14). Catalysed by 2-dehydro-3-deoxyphosphogluconate aldolase / (4S)-4-hydroxy-2-oxoglutarate aldolase: eda (RMR04_23985).

## Further reactions
Acetyl-CoA <=> Malonyl-CoA. ATP + Acetyl-CoA + HCO3- <=> ADP + Orthophosphate + Malonyl-CoA (R00742, EC 6.4.1.2). Catalysed by acetyl-CoA carboxylase, biotin carboxylase subunit: accC (RMR04_14890), accC (RMR04_15320); acetyl-CoA carboxylase carboxyl transferase subunit beta: accD (RMR04_29410); acetyl-CoA carboxylase biotin carboxyl carrier protein: accB (RMR04_14885), accB (RMR04_15325).
Propanoyl-CoA <=> (S)-Methylmalonyl-CoA. ATP + Propanoyl-CoA + HCO3- <=> ADP + Orthophosphate + (S)-Methylmalonyl-CoA (R01859, EC 6.4.1.3). Catalysed by propionyl-CoA carboxylase alpha subunit: RMR04_00710.
(S)-Methylmalonyl-CoA <=> (R)-Methylmalonyl-CoA. (R)-Methylmalonyl-CoA <=> (S)-Methylmalonyl-CoA (R02765, EC 5.1.99.1). Catalysed by methylmalonyl-CoA/ethylmalonyl-CoA epimerase: mce (RMR04_13520).
(R)-Methylmalonyl-CoA <=> Succinyl-CoA (R00833, EC 5.4.99.2). Catalysed by methylmalonyl-CoA mutase: RMR04_00720.
Succinate <=> Fumarate. Quinone + Succinate <=> Hydroquinone + Fumarate (R02164, EC 1.3.5.1). Catalysed by succinate dehydrogenase flavoprotein subunit: sdhA (RMR04_31470); succinate dehydrogenase cytochrome b subunit: sdhC (RMR04_31460); succinate dehydrogenase membrane anchor subunit: sdhD (RMR04_31465).
Fumarate <=> (S)-Malate. (S)-Malate <=> Fumarate + H2O (R01082, EC 4.2.1.2). Catalysed by fumarate hydratase, class I: RMR04_25320; fumarate hydratase, class II: fumC (RMR04_09110).
Propanoyl-CoA <=> L-erythro-3-Methylmalyl-CoA. Propanoyl-CoA + Glyoxylate <=> L-erythro-3-Methylmalyl-CoA (R00934, EC 4.1.3.24). Catalysed by malyl-CoA/(S)-citramalyl-CoA lyase: RMR04_14015.
(3S)-Citramalyl-CoA <=> Acetyl-CoA + Pyruvate (R00237, EC 4.1.3.25). Catalysed by malyl-CoA/(S)-citramalyl-CoA lyase: RMR04_14015.
Acetoacetyl-CoA <=> Acetyl-CoA. 2 Acetyl-CoA <=> CoA + Acetoacetyl-CoA (R00238, EC 2.3.1.16). Catalysed by acetyl-CoA acyltransferase: RMR04_05120.
Succinate <=> Succinyl-CoA. ATP + Succinate + CoA <=> ADP + Orthophosphate + Succinyl-CoA (R00405, EC 6.2.1.5). Catalysed by succinyl-CoA synthetase alpha subunit: sucD (RMR04_01260); succinyl-CoA synthetase beta subunit: sucC (RMR04_01255).
Isocitrate <=> cis-Aconitate. Isocitrate <=> cis-Aconitate + H2O (R01900, EC 4.2.1.3). Catalysed by aconitate hydratase A / 2-methylisocitrate dehydratase: acnA (RMR04_04385), acnA (RMR04_31115).
cis-Aconitate <=> Citrate. Citrate <=> cis-Aconitate + H2O (R01325, EC 4.2.1.3). Catalysed by aconitate hydratase A / 2-methylisocitrate dehydratase: acnA.
Acetoacetyl-CoA <=> (R)-3-Hydroxybutanoyl-CoA. (R)-3-Hydroxybutanoyl-CoA + NADP+ <=> Acetoacetyl-CoA + NADPH + H+ (R01977, EC 1.1.1.36). Catalysed by acetoacetyl-CoA reductase: phbB (RMR04_03410).
Crotonoyl-CoA <=> (2S)-Ethylmalonyl-CoA. (2S)-Ethylmalonyl-CoA + NADP+ <=> Crotonoyl-CoA + CO2 + NADPH + H+ (R09291, EC 1.3.1.85). Catalysed by crotonyl-CoA carboxylase/reductase: ccrA (RMR04_17830).
(2S)-Ethylmalonyl-CoA <=> (2R)-Ethylmalonyl-CoA (R09979, EC 5.1.99.1). Catalysed by methylmalonyl-CoA/ethylmalonyl-CoA epimerase: mce.
Oxaloacetate + Acetyl-CoA <=> Citrate. Citrate + CoA <=> Acetyl-CoA + H2O + Oxaloacetate (R00351, EC 2.3.3.1). Catalysed by citrate synthase: gltA (RMR04_13860), RMR04_23960, RMR04_23965.
2-Oxoglutarate <=> L-Glutamate. L-Glutamate + NADP+ + H2O <=> 2-Oxoglutarate + Ammonia + NADPH + H+ (R00248, EC 1.4.1.13). Catalysed by glutamate synthase (NADPH) large chain: gltB (RMR04_03265).
Phenylacetic acid <=> Phenylacetyl-CoA. ATP + Phenylacetic acid + CoA <=> AMP + Diphosphate + Phenylacetyl-CoA (R02539, EC 6.2.1.30). Catalysed by phenylacetate-CoA ligase: paaK (RMR04_04570).
Phenylacetyl-CoA <=> 2-(1,2-Epoxy-1,2-dihydrophenyl)acetyl-CoA. Phenylacetyl-CoA + Oxygen + NADPH + H+ <=> 2-(1,2-Epoxy-1,2-dihydrophenyl)acetyl-CoA + H2O + NADP+ (R09838, EC 1.14.13.149). Catalysed by ring-1,2-phenylacetyl-CoA epoxidase subunit PaaA: paaA (RMR04_04545); ring-1,2-phenylacetyl-CoA epoxidase subunit PaaB: paaB (RMR04_04550); ring-1,2-phenylacetyl-CoA epoxidase subunit PaaC: paaC (RMR04_04555); ring-1,2-phenylacetyl-CoA epoxidase subunit PaaD: paaD (RMR04_04560); ring-1,2-phenylacetyl-CoA epoxidase subunit PaaE: paaE (RMR04_04565).
2-Oxepin-2(3H)-ylideneacetyl-CoA <=> 3-Oxo-5,6-dehydrosuberyl-CoA semialdehyde. 2-Oxepin-2(3H)-ylideneacetyl-CoA + H2O <=> 3-Oxo-5,6-dehydrosuberyl-CoA semialdehyde (R09836, EC 3.3.2.12). Catalysed by oxepin-CoA hydrolase / 3-oxo-5,6-dehydrosuberyl-CoA semialdehyde dehydrogenase: paaZ (RMR04_04585).
3-Oxo-5,6-dehydrosuberyl-CoA semialdehyde <=> 3-Oxo-5,6-dehydrosuberyl-CoA. 3-Oxo-5,6-dehydrosuberyl-CoA semialdehyde + NADP+ + H2O <=> 3-Oxo-5,6-dehydrosuberyl-CoA + NADPH + H+ (R09820, EC 1.2.1.91). Catalysed by oxepin-CoA hydrolase / 3-oxo-5,6-dehydrosuberyl-CoA semialdehyde dehydrogenase: paaZ.
3-Oxoadipyl-CoA <=> Succinyl-CoA. Succinyl-CoA + Acetyl-CoA <=> CoA + 3-Oxoadipyl-CoA (R00829, EC 2.3.1.16). Catalysed by acetyl-CoA acyltransferase: RMR04_05120.
Acetate <=> Acetyl-CoA. ATP + Acetate + CoA <=> AMP + Diphosphate + Acetyl-CoA (R00235, EC 6.2.1.1). Catalysed by acetyl-CoA synthetase: acs (RMR04_02420).
(2R)-3-Sulfolactate <=> 3-Sulfopyruvate. (2R)-3-Sulfolactate + NAD+ <=> 3-Sulfopyruvate + NADH + H+ (R07136, EC 1.1.1.37). Catalysed by malate dehydrogenase: mdh.
D-Galactonate <=> 2-Dehydro-3-deoxy-D-galactonate. D-Galactonate <=> 2-Dehydro-3-deoxy-D-galactonate + H2O (R03033, EC 4.2.1.6). Catalysed by galactonate dehydratase: RMR04_20970.
5-Carboxymethyl-2-hydroxymuconate <=> 5-Carboxy-2-oxohept-3-enedioate (R04379, EC 5.3.3.10). Catalysed by 5-carboxymethyl-2-hydroxymuconate isomerase: RMR04_00855.
Catechol <=> cis,cis-Muconate. Catechol + Oxygen <=> cis,cis-Muconate (R00817, EC 1.13.11.1). Catalysed by catechol 1,2-dioxygenase: RMR04_29625.
3-(Methylthio)propanoate <=> 3-(Methylthio)propanoyl-CoA. ATP + 3-(Methylthio)propanoate + CoA <=> AMP + Diphosphate + 3-(Methylthio)propanoyl-CoA (R10820, EC 6.2.1.44). Catalysed by 3-(methylthio)propionyl---CoA ligase: RMR04_06015.
Nitrite <=> Nitrate. Nitrite + Acceptor + H2O <=> Nitrate + Reduced acceptor (R00798, EC 1.7.99.-). Catalysed by assimilatory nitrate reductase catalytic subunit: RMR04_21075.
Thiosulfate <=> Sulfate. Thiosulfate + 5 H2O + 8 Ferricytochrome c <=> 2 Sulfate + 8 Ferrocytochrome c + 10 H+ (R10151). Catalysed by L-cysteine S-thiosulfotransferase: soxA (RMR04_31265); L-cysteine S-thiosulfotransferase: soxX (RMR04_31280).
(Z)-But-2-ene-1,2,3-tricarboxylate <=> (2S,3R)-3-Hydroxybutane-1,2,3-tricarboxylate. (2S,3R)-3-Hydroxybutane-1,2,3-tricarboxylate <=> (Z)-But-2-ene-1,2,3-tricarboxylate + H2O (R04425, EC 4.2.1.99). Catalysed by aconitate hydratase A / 2-methylisocitrate dehydratase: acnA.
(S)-Malate <=> Oxaloacetate. (S)-Malate + Quinone <=> Oxaloacetate + Hydroquinone (R00361, EC 1.1.5.4). Catalysed by malate dehydrogenase (quinone): mqo (RMR04_09545).
Acetaldehyde <=> Acetate. Acetaldehyde + NAD+ + H2O <=> Acetate + NADH + H+ (R00710, EC 1.2.1.3). Catalysed by aldehyde dehydrogenase (NAD+): RMR04_27945, RMR04_28265.
Glycolate <=> Glyoxylate. Glycolate + Oxygen <=> Glyoxylate + Hydrogen peroxide (R00475, EC 1.1.3.15). Catalysed by glycolate dehydrogenase iron-sulfur subunit: glcF (RMR04_22050).
Glycolate <=> Glyoxylate. Glycolate + Acceptor <=> Glyoxylate + Reduced acceptor (R00476, EC 1.1.99.14). Catalysed by glycolate dehydrogenase iron-sulfur subunit: glcF.
(S)-Malate <=> Glyoxylate. (S)-Malate + CoA <=> Acetyl-CoA + H2O + Glyoxylate (R00472, EC 2.3.3.9). Catalysed by malate synthase: aceB (RMR04_06430).
Pyruvate <=> Phosphoenolpyruvate. ATP + Pyruvate <=> ADP + Phosphoenolpyruvate (R00200, EC 2.7.1.40). Catalysed by pyruvate kinase: pyk (RMR04_02970).
Phosphonoacetaldehyde <=> Phosphonoacetate. Phosphonoacetaldehyde + NAD+ + H2O <=> Phosphonoacetate + NADH + H+ (R04251, EC 1.2.1.-). Catalysed by phosphonoacetaldehyde dehydrogenase: phnY (RMR04_19055), phnY (RMR04_20810).
Phosphonoacetate <=> Acetate. Phosphonoacetate + H2O <=> Acetate + Orthophosphate (R00318, EC 3.11.1.2). Catalysed by phosphonoacetate hydrolase: phnA (RMR04_19050), phnA (RMR04_20805).
Pyruvate <=> Acetyl-CoA. Pyruvate + CoA + NAD+ <=> Acetyl-CoA + CO2 + NADH + H+ (R00209, EC 1.2.1.104). Catalysed by pyruvate dehydrogenase E1 component subunit alpha: pdhA (RMR04_14640); pyruvate dehydrogenase E1 component: mdeB (RMR04_00610); dihydrolipoyl dehydrogenase: lpdA (RMR04_00620), lpdA (RMR04_01280), lpdA (RMR04_01540), lpdA (RMR04_14625).
4-Methylcatechol <=> 3-Methyl-cis,cis-hexadienedioate. 4-Methylcatechol + Oxygen <=> 3-Methyl-cis,cis-hexadienedioate (R05299, EC 1.13.11.1). Catalysed by catechol 1,2-dioxygenase: RMR04_29625.
L-Glutamate <=> L-Glutamine. 2 L-Glutamate + NADP+ <=> L-Glutamine + 2-Oxoglutarate + NADPH + H+ (R00114, EC 1.4.1.13). Catalysed by glutamate synthase (NADPH) large chain: gltB.
2-Oxoglutarate <=> Succinyl-CoA. 2-Oxoglutarate + CoA + NAD+ <=> Succinyl-CoA + CO2 + NADH + H+ (R08549, EC 1.2.1.105). Catalysed by dihydrolipoyl dehydrogenase: lpdA; 2-oxoglutarate dehydrogenase E2 component (dihydrolipoamide succinyltransferase): odhB (RMR04_01270).
L-Glutamate <=> L-Glutamyl-tRNA(Glu). tRNA(Glu) + L-Glutamate + ATP <=> L-Glutamyl-tRNA(Glu) + Diphosphate + AMP (R05578, EC 6.1.1.17). Catalysed by glutamyl-tRNA synthetase: gltX (RMR04_13865), gltX (RMR04_18670).
5-Aminolevulinate <=> Porphobilinogen. 2 5-Aminolevulinate <=> Porphobilinogen + 2 H2O (R00036, EC 4.2.1.24). Catalysed by porphobilinogen synthase: hemB (RMR04_17325).
Porphobilinogen <=> Hydroxymethylbilane. 4 Porphobilinogen + H2O <=> Hydroxymethylbilane + 4 Ammonia (R00084, EC 2.5.1.61). Catalysed by hydroxymethylbilane synthase: hemC (RMR04_03000).
Uroporphyrinogen III <=> Precorrin 2. 2 S-Adenosyl-L-methionine + Uroporphyrinogen III <=> 2 S-Adenosyl-L-homocysteine + Precorrin 2 (R03194, EC 2.1.1.107). Catalysed by uroporphyrin-III C-methyltransferase / precorrin-2 dehydrogenase / sirohydrochlorin ferrochelatase: cysG (RMR04_14085).
Precorrin 2 <=> Sirohydrochlorin. Precorrin 2 + NAD+ <=> Sirohydrochlorin + NADH + H+ (R03947, EC 1.3.1.76). Catalysed by uroporphyrin-III C-methyltransferase / precorrin-2 dehydrogenase / sirohydrochlorin ferrochelatase: cysG.
3-Phospho-D-glycerate <=> 3-Phosphonooxypyruvate. 3-Phospho-D-glycerate + NAD+ <=> 3-Phosphonooxypyruvate + NADH + H+ (R01513, EC 1.1.1.95). Catalysed by D-3-phosphoglycerate dehydrogenase / 2-oxoglutarate reductase: serA (RMR04_02905), serA (RMR04_03530).
L-Serine <=> O-Acetyl-L-serine. L-Serine + Acetyl-CoA <=> O-Acetyl-L-serine + CoA (R00586, EC 2.3.1.30). Catalysed by serine O-acetyltransferase: cysE (RMR04_10570).
L-Serine <=> 5,10-Methylenetetrahydromethanopterin. L-Serine + 5,6,7,8-Tetrahydromethanopterin <=> 5,10-Methylenetetrahydromethanopterin + Glycine + H2O (R09099, EC 2.1.2.1). Catalysed by glycine hydroxymethyltransferase: glyA.
2-Phospho-D-glycerate <=> 3-Phospho-D-glycerate (R01518, EC 5.4.2.12). Catalysed by 2,3-bisphosphoglycerate-independent phosphoglycerate mutase: gpmI (RMR04_06345).
Homogentisate <=> 4-Maleylacetoacetate. Homogentisate + Oxygen <=> 4-Maleylacetoacetate (R02519, EC 1.13.11.5). Catalysed by homogentisate 1,2-dioxygenase: hmgA (RMR04_16420).
3,4-Dihydroxybenzoate <=> 3-Carboxy-cis,cis-muconate. 3,4-Dihydroxybenzoate + Oxygen <=> 3-Carboxy-cis,cis-muconate (R01631, EC 1.13.11.3). Catalysed by protocatechuate 3,4-dioxygenase, alpha subunit: pcaG (RMR04_29360); protocatechuate 3,4-dioxygenase, beta subunit: pcaH (RMR04_29365).
Formate <=> CO2. Formate + NAD+ <=> H+ + CO2 + NADH (R00519, EC 1.17.1.9). Catalysed by formate dehydrogenase iron-sulfur subunit: fdh3B (RMR04_23800), RMR04_31800; formate dehydrogenase subunit gamma: RMR04_31795.
S-Formylglutathione <=> Formate. S-Formylglutathione + H2O <=> Formate + Glutathione (R00527, EC 3.1.2.12). Catalysed by S-formylglutathione hydrolase: fghA (RMR04_06385).
D-Gluconic acid <=> 6-Phospho-D-gluconate. ATP + D-Gluconic acid <=> ADP + 6-Phospho-D-gluconate (R01737, EC 2.7.1.12). Catalysed by gluconokinase: RMR04_13350.
2-Dehydro-3-deoxy-D-gluconate <=> (4S)-4,6-Dihydroxy-2,5-dioxohexanoate. 2-Dehydro-3-deoxy-D-gluconate + NAD+ <=> (4S)-4,6-Dihydroxy-2,5-dioxohexanoate + NADH + H+ (R01542, EC 1.1.1.127). Catalysed by 2-dehydro-3-deoxy-D-gluconate 5-dehydrogenase: kduD (RMR04_05200).
L-Aspartate 4-semialdehyde <=> (2S,4S)-4-Hydroxy-2,3,4,5-tetrahydrodipicolinate. L-Aspartate 4-semialdehyde + Pyruvate <=> (2S,4S)-4-Hydroxy-2,3,4,5-tetrahydrodipicolinate + H2O (R10147, EC 4.3.3.7). Catalysed by 4-hydroxy-tetrahydrodipicolinate synthase: RMR04_03595, RMR04_05670.
2-Oxohept-3-enedioate <=> 2,4-Dihydroxyhept-2-enedioate. 2-Oxohept-3-enedioate + H2O <=> 2,4-Dihydroxyhept-2-enedioate (R04132, EC 4.2.1.-). Catalysed by 2-oxo-hept-3-ene-1,7-dioate hydratase: hpaH (RMR04_00525), hpaH (RMR04_00865), hpaH (RMR04_29630).
Pimeloyl-CoA <=> 6-Carboxyhex-2-enoyl-CoA. Pimeloyl-CoA + NAD+ <=> 6-Carboxyhex-2-enoyl-CoA + NADH + H+ (R05311, EC 1.3.1.62). Catalysed by pimeloyl-CoA dehydrogenase large subunit: pimC (RMR04_05125).
3-Oxopimeloyl-CoA <=> Glutaryl-CoA. 3-Oxopimeloyl-CoA + CoA <=> Glutaryl-CoA + Acetyl-CoA (R05586, EC 2.3.1.16). Catalysed by acetyl-CoA acyltransferase: RMR04_05120.
Xanthine <=> Urate. Xanthine + NAD+ + H2O <=> Urate + NADH + H+ (R02103, EC 1.17.1.4). Catalysed by xanthine dehydrogenase YagR molybdenum-binding subunit: paoC (RMR04_19585); xanthine dehydrogenase YagT iron-sulfur-binding subunit: paoA (RMR04_19575).
5-Hydroxyisourate <=> 5-Hydroxy-2-oxo-4-ureido-2,5-dihydro-1H-imidazole-5-carboxylate. 5-Hydroxyisourate + H2O <=> 5-Hydroxy-2-oxo-4-ureido-2,5-dihydro-1H-imidazole-5-carboxylate (R06601, EC 3.5.2.17). Catalysed by 5-hydroxyisourate hydrolase: uraH (RMR04_09485).
Urea <=> HCO3- + Ammonia. Urea + 2 H2O <=> HCO3- + 2 Ammonia (R13420, EC 3.5.1.5). Catalysed by urease subunit alpha: ureC (RMR04_21135).
Ammonia <=> L-Glutamine. ATP + L-Glutamate + Ammonia <=> ADP + Orthophosphate + L-Glutamine (R00253, EC 6.3.1.2). Catalysed by glutamine synthetase: glnA (RMR04_14680).
(S)-Ureidoglycine <=> (S)-Ureidoglycolate. (S)-Ureidoglycine + H2O <=> (S)-Ureidoglycolate + Ammonia (R05554, EC 3.5.3.26). Catalysed by (S)-ureidoglycine aminohydrolase: allE (RMR04_17245).
Acrylamide <=> Acrylonitrile. Acrylamide <=> Acrylonitrile + H2O (R05379, EC 4.2.1.84). Catalysed by nitrile hydratase subunit alpha: nthA (RMR04_00785), nthA (RMR04_02775); nitrile hydratase subunit beta: nthB (RMR04_00780), nthB (RMR04_02770).
3'-Phosphoadenylyl sulfate <=> Adenylyl sulfate. 3'-Phosphoadenylyl sulfate + H2O <=> Adenylyl sulfate + Orthophosphate (R00508, EC 3.1.3.7). Catalysed by 3'(2'), 5'-bisphosphate nucleotidase: RMR04_07055.
Anthranilate <=> Anthraniloyl-CoA. ATP + Anthranilate + CoA <=> AMP + Diphosphate + Anthraniloyl-CoA (R00982, EC 6.2.1.32). Catalysed by 2-aminobenzoate-CoA ligase: RMR04_16045.
O-Phospho-L-serine <=> L-Serine. O-Phospho-L-serine + H2O <=> L-Serine + Orthophosphate (R00582, EC 3.1.3.3). Catalysed by phosphoserine phosphatase: serB (RMR04_09205).
D-Fructose 1-phosphate <=> Glycerone phosphate. D-Fructose 1-phosphate <=> Glycerone phosphate + D-Glyceraldehyde (R02568, EC 4.1.2.13). Catalysed by fructose-bisphosphate aldolase, class I: RMR04_15065; fructose-bisphosphate aldolase, class II: RMR04_04410.
2,4,6/3,5-Pentahydroxycyclohexanone <=> 3D-3,5/4-Trihydroxycyclohexane-1,2-dione. 2,4,6/3,5-Pentahydroxycyclohexanone <=> 3D-3,5/4-Trihydroxycyclohexane-1,2-dione + H2O (R02782, EC 4.2.1.44). Catalysed by inosose dehydratase: iolE (RMR04_25160).
2-Deoxy-5-keto-D-gluconic acid <=> 2-Deoxy-5-keto-D-gluconic acid 6-phosphate. 2-Deoxy-5-keto-D-gluconic acid + ATP <=> 2-Deoxy-5-keto-D-gluconic acid 6-phosphate + ADP (R05661, EC 2.7.1.92). Catalysed by 5-dehydro-2-deoxygluconokinase: iolC (RMR04_25150).
D-Glucuronate <=> D-Fructuronate (R01482, EC 5.3.1.12). Catalysed by glucuronate isomerase: uxaC.
Pyridoxamine <=> Pyridoxal. Pyridoxamine + H2O + Oxygen <=> Pyridoxal + Ammonia + Hydrogen peroxide (R01710, EC 1.4.3.5). Catalysed by pyridoxamine 5'-phosphate oxidase: pdxH (RMR04_06515).
Pyridoxine <=> Pyridoxal. Pyridoxine + Oxygen <=> Pyridoxal + Hydrogen peroxide (R01711, EC 1.4.3.5). Catalysed by pyridoxamine 5'-phosphate oxidase: pdxH.
N-Succinyl-LL-2,6-diaminoheptanedioate <=> LL-2,6-Diaminoheptanedioate. N-Succinyl-LL-2,6-diaminoheptanedioate + H2O <=> Succinate + LL-2,6-Diaminoheptanedioate (R02734, EC 3.5.1.18). Catalysed by succinyl-diaminopimelate desuccinylase: RMR04_10255.
LL-2,6-Diaminoheptanedioate <=> meso-2,6-Diaminoheptanedioate (R02735, EC 5.1.1.7). Catalysed by diaminopimelate epimerase: dapF (RMR04_07800).
meso-2,6-Diaminoheptanedioate <=> L-Lysine. meso-2,6-Diaminoheptanedioate <=> L-Lysine + CO2 (R00451, EC 4.1.1.20). Catalysed by diaminopimelate decarboxylase: lysA (RMR04_03355).
Vanillate <=> 3,4-Dihydroxybenzoate. Vanillate + Tetrahydrofolate <=> 3,4-Dihydroxybenzoate + 5-Methyltetrahydrofolate (R10136, EC 2.1.1.341). Catalysed by vanillate/3-O-methylgallate O-demethylase: RMR04_00430.
2-Carboxy-2,5-dihydro-5-oxofuran-2-acetate <=> 3-Carboxy-cis,cis-muconate (R03307, EC 5.5.1.2). Catalysed by 3-carboxy-cis,cis-muconate cycloisomerase: pcaB (RMR04_10110).
7-Methyl-3-oxo-6-octenoyl-CoA <=> 5-Methylhex-4-enoyl-CoA + Acetyl-CoA. 7-Methyl-3-oxo-6-octenoyl-CoA + CoA <=> 5-Methylhex-4-enoyl-CoA + Acetyl-CoA (R08091, EC 2.3.1.16). Catalysed by acetyl-CoA acyltransferase: RMR04_05120.
5-Methyl-3-oxo-4-hexenoyl-CoA <=> 3-Methylcrotonyl-CoA. 5-Methyl-3-oxo-4-hexenoyl-CoA + CoA <=> 3-Methylcrotonyl-CoA + Acetyl-CoA (R08095, EC 2.3.1.16). Catalysed by acetyl-CoA acyltransferase: RMR04_05120.
2,3,4,5-Tetrahydrodipicolinate <=> (2S,4S)-4-Hydroxy-2,3,4,5-tetrahydrodipicolinate. 2,3,4,5-Tetrahydrodipicolinate + NAD+ + H2O <=> (2S,4S)-4-Hydroxy-2,3,4,5-tetrahydrodipicolinate + NADH + H+ (R04198, EC 1.17.1.8). Catalysed by 4-hydroxy-tetrahydrodipicolinate reductase: dapB (RMR04_07665), dapB (RMR04_25445).
2,3,4,5-Tetrahydrodipicolinate <=> (2S,4S)-4-Hydroxy-2,3,4,5-tetrahydrodipicolinate. 2,3,4,5-Tetrahydrodipicolinate + NADP+ + H2O <=> (2S,4S)-4-Hydroxy-2,3,4,5-tetrahydrodipicolinate + NADPH + H+ (R04199, EC 1.17.1.8). Catalysed by 4-hydroxy-tetrahydrodipicolinate reductase: dapB.
Protoanemonin <=> cis-Acetylacrylate. Protoanemonin + H2O <=> cis-Acetylacrylate (R05510, EC 3.1.1.45). Catalysed by carboxymethylenebutenolidase: RMR04_11760.
2,3,4,5-Tetrahydrodipicolinate <=> N-Succinyl-2-L-amino-6-oxoheptanedioate. Succinyl-CoA + 2,3,4,5-Tetrahydrodipicolinate + H2O <=> CoA + N-Succinyl-2-L-amino-6-oxoheptanedioate (R04365, EC 2.3.1.117). Catalysed by 2,3,4,5-tetrahydropyridine-2,6-dicarboxylate N-succinyltransferase: dapD (RMR04_25775).
(1E,3E)-4-Hydroxybuta-1,3-diene-1,2,4-tricarboxylate <=> (1E)-4-Oxobut-1-ene-1,2,4-tricarboxylate. (1E)-4-Oxobut-1-ene-1,2,4-tricarboxylate <=> (1E,3E)-4-Hydroxybuta-1,3-diene-1,2,4-tricarboxylate (R07839, EC 5.3.2.8). Catalysed by 4-oxalomesaconate tautomerase: RMR04_28915.
cis-4-Carboxymethylenebut-2-en-4-olide <=> 2-Maleylacetate. cis-4-Carboxymethylenebut-2-en-4-olide + H2O <=> 2-Maleylacetate (R03893, EC 3.1.1.45). Catalysed by carboxymethylenebutenolidase: RMR04_11760.
Chloroacetaldehyde <=> Chloroacetic acid. Chloroacetaldehyde + NAD+ + H2O <=> Chloroacetic acid + NADH + H+ (R05286, EC 1.2.1.3). Catalysed by aldehyde dehydrogenase (NAD+): RMR04_27945, RMR04_28265.
Chloroacetic acid <=> Glycolate. Chloroacetic acid + H2O <=> Glycolate + Hydrochloric acid (R05287, EC 3.8.1.2). Catalysed by 2-haloacid dehalogenase: RMR04_28260.
trans-3-Chloroallyl aldehyde <=> trans-3-Chloroacrylic acid. trans-3-Chloroallyl aldehyde + H2O <=> trans-3-Chloroacrylic acid + 2 H+ (R05237, EC 1.2.1.3). Catalysed by aldehyde dehydrogenase (NAD+): RMR04_27945, RMR04_28265.
cis-3-Chloroallyl aldehyde <=> cis-3-Chloroacrylic acid. cis-3-Chloroallyl aldehyde + H2O <=> cis-3-Chloroacrylic acid + 2 H+ (R05238, EC 1.2.1.3). Catalysed by aldehyde dehydrogenase (NAD+): RMR04_27945, RMR04_28265.
Benzoylacetyl-CoA <=> Benzoyl-CoA. Benzoylacetyl-CoA + CoA <=> Benzoyl-CoA + Acetyl-CoA (R05506, EC 2.3.1.16). Catalysed by acetyl-CoA acyltransferase: RMR04_05120.
4-Chlorocatechol <=> 3-Chloro-cis,cis-muconate. 4-Chlorocatechol + Oxygen <=> 3-Chloro-cis,cis-muconate (R04258, EC 1.13.11.1). Catalysed by catechol 1,2-dioxygenase: RMR04_29625.
Lactoyl-CoA <=> (S)-Lactate. Lactoyl-CoA + Acetate <=> (S)-Lactate + Acetyl-CoA (R05508, EC 2.8.3.1). Catalysed by propionate CoA-transferase: RMR04_12585.
cis-2-Chloro-4-carboxymethylenebut-2-en-1,4-olide <=> 2-Chloromaleylacetate. cis-2-Chloro-4-carboxymethylenebut-2-en-1,4-olide + H2O <=> 2-Chloromaleylacetate (R05511, EC 3.1.1.45). Catalysed by carboxymethylenebutenolidase: RMR04_11760.
trans-4-Carboxymethylenebut-2-en-4-olide <=> 2-Maleylacetate. trans-4-Carboxymethylenebut-2-en-4-olide + H2O <=> 2-Maleylacetate (R06838, EC 3.1.1.45). Catalysed by carboxymethylenebutenolidase: RMR04_11760.
Urea-1-carboxylate <=> CO2. Urea-1-carboxylate + H2O <=> 2 CO2 + 2 Ammonia (R00005, EC 3.5.1.54). Catalysed by allophanate hydrolase: atzF (RMR04_08525).
2,5-Dichloro-carboxymethylenebut-2-en-4-olide <=> 2,5-Dichloro-4-oxohex-2-enedioate. 2,5-Dichloro-carboxymethylenebut-2-en-4-olide + H2O <=> 2,5-Dichloro-4-oxohex-2-enedioate (R06835, EC 3.1.1.45). Catalysed by carboxymethylenebutenolidase: RMR04_11760.
Phenylacetonitrile <=> 2-Phenylacetamide. Phenylacetonitrile + H2O <=> 2-Phenylacetamide (R07854, EC 4.2.1.84). Catalysed by nitrile hydratase subunit alpha: nthA; nitrile hydratase subunit beta: nthB.
Bromoxynil <=> 3,5-Dibromo-4-hydroxybenzamide. Bromoxynil + H2O <=> 3,5-Dibromo-4-hydroxybenzamide (R07780, EC 4.2.1.84). Catalysed by nitrile hydratase subunit alpha: nthA; nitrile hydratase subunit beta: nthB.
Benzonitrile <=> Benzamide. Benzonitrile + H2O <=> Benzamide (R05596, EC 4.2.1.84). Catalysed by nitrile hydratase subunit alpha: nthA; nitrile hydratase subunit beta: nthB.
3-Fluorocatechol <=> 2-Fluoro-cis,cis-muconate. 3-Fluorocatechol + Oxygen <=> 2-Fluoro-cis,cis-muconate (R08114, EC 1.13.11.1). Catalysed by catechol 1,2-dioxygenase: RMR04_29625.
5-Fluoromuconolactone <=> 2-Maleylacetate. 5-Fluoromuconolactone + H2O <=> 2-Maleylacetate + Hydrofluoric acid (R08120, EC 3.1.1.45). Catalysed by carboxymethylenebutenolidase: RMR04_11760.
4-Fluorocatechol <=> 3-Fluoro-cis,cis-muconate. 4-Fluorocatechol + Oxygen <=> 3-Fluoro-cis,cis-muconate (R08115, EC 1.13.11.1). Catalysed by catechol 1,2-dioxygenase: RMR04_29625.
4-Fluoromuconolactone <=> 2-Maleylacetate. 4-Fluoromuconolactone + H2O <=> 2-Maleylacetate + Hydrofluoric acid (R08121, EC 3.1.1.45). Catalysed by carboxymethylenebutenolidase: RMR04_11760.
Tetrachlorocatechol <=> Tetrachloro-cis,cis-muconate. Tetrachlorocatechol + Oxygen <=> Tetrachloro-cis,cis-muconate (R09134, EC 1.13.11.1). Catalysed by catechol 1,2-dioxygenase: RMR04_29625.
2,3,5-Trichlorodienelactone <=> 2,3,5-Trichloromaleylacetate. 2,3,5-Trichlorodienelactone + H2O <=> 2,3,5-Trichloromaleylacetate (R09136, EC 3.1.1.45). Catalysed by carboxymethylenebutenolidase: RMR04_11760.
3-Chloro-2-methyldienelactone <=> 3-Chloro-2-methylmaleylacetate. 3-Chloro-2-methyldienelactone + H2O <=> 3-Chloro-2-methylmaleylacetate (R09220, EC 3.1.1.45). Catalysed by carboxymethylenebutenolidase: RMR04_11760.
2-Chloro-5-methyl-cis-dienelactone <=> 2-Chloro-5-methylmaleylacetate. 2-Chloro-5-methyl-cis-dienelactone + H2O <=> 2-Chloro-5-methylmaleylacetate (R09222, EC 3.1.1.45). Catalysed by carboxymethylenebutenolidase: RMR04_11760.
3-O-Methylgallate <=> Gallate. 3-O-Methylgallate + Tetrahydrofolate <=> Gallate + 5-Methyltetrahydrofolate (R09271, EC 2.1.1.341). Catalysed by vanillate/3-O-methylgallate O-demethylase: RMR04_00430.
2-Furoyl-CoA <=> S-(5-Hydroxy-2-furoyl)-CoA. 2-Furoyl-CoA + Acceptor + H2O <=> S-(5-Hydroxy-2-furoyl)-CoA + Reduced acceptor (R02987, EC 1.3.99.8). Catalysed by 2-furoyl-CoA dehydrogenase FAD binding subunit: RMR04_05655; 2-furoyl-CoA dehydrogenase 2Fe-2S iron sulfur subunit: RMR04_05650.
2-Oxoglutaryl-CoA <=> 2-Oxoglutarate. 2-Oxoglutaryl-CoA + H2O <=> 2-Oxoglutarate + CoA (R10210). Catalysed by 2-oxoglutaroyl-CoA hydrolase: RMR04_05640.
3,24-Dioxocholest-4-en-26-oyl-CoA <=> 3-Oxochol-4-en-24-oyl-CoA. 3,24-Dioxocholest-4-en-26-oyl-CoA + CoA <=> 3-Oxochol-4-en-24-oyl-CoA + Propanoyl-CoA (R13467, EC 2.3.1.16). Catalysed by acetyl-CoA acyltransferase: RMR04_05120.
3,22-Dioxochol-4-en-24-oyl-CoA <=> 3-Oxopregnene-20-carboxyl-CoA. 3,22-Dioxochol-4-en-24-oyl-CoA + CoA <=> 3-Oxopregnene-20-carboxyl-CoA + Acetyl-CoA (R13471, EC 2.3.1.16). Catalysed by acetyl-CoA acyltransferase: RMR04_05120.
3-[(3aS,4S,5R,7aS)-5-Hydroxy-7a-methyl-1-oxooctahydro-1H-inden-4-yl]-3-oxopropanoyl-CoA <=> (3aS,4S,5R,7aS)-5-Hydroxy-7a-methyl-1-oxooctahydro-1H-indene-4-carboxyl-CoA + Acetyl-CoA. 3-[(3aS,4S,5R,7aS)-5-Hydroxy-7a-methyl-1-oxooctahydro-1H-inden-4-yl]-3-oxopropanoyl-CoA + CoA <=> (3aS,4S,5R,7aS)-5-Hydroxy-7a-methyl-1-oxooctahydro-1H-indene-4-carboxyl-CoA + Acetyl-CoA (R13479, EC 2.3.1.16). Catalysed by acetyl-CoA acyltransferase: RMR04_05120.
9-Carboxy-6-methyl-3,7-dioxononanoyl-CoA <=> 7-Carboxy-4-methyl-5-oxoheptanoyl-CoA. 9-Carboxy-6-methyl-3,7-dioxononanoyl-CoA + CoA <=> 7-Carboxy-4-methyl-5-oxoheptanoyl-CoA + Acetyl-CoA (R13483, EC 2.3.1.16). Catalysed by acetyl-CoA acyltransferase: RMR04_05120.

## Modules complete in this genome
Pentose phosphate pathway, oxidative phase, glucose-6P => ribulose-5P (M00006)
Pentose phosphate pathway, non-oxidative phase, fructose-6P => ribose-5P (M00007)
Assimilatory sulfate reduction, sulfate => H2S (M00176)
Assimilatory nitrate reduction, nitrate => ammonia (M00531)
CAM (Crassulacean acid metabolism), light (M00169)
